Pathway: Biosynthesis of amino acids - Chlamydia abortus S26/3
KEGG pathway cab01230
Organism: Chlamydia abortus S26/3 (Prokaryotes > Bacteria > Chlamydiota > Chlamydia)
Derived from the reference map by orthology, which does not show that the pathway is active here.
Class: Pathway map

Glycolysis, core module involving three-carbon compounds (module M00002, complete in this genome):
(1) Glycerone phosphate <=> D-Glyceraldehyde 3-phosphate. D-Glyceraldehyde 3-phosphate <=> Glycerone phosphate (R01015, EC 5.3.1.1). Catalysed by triosephosphate isomerase (TIM): tpiA (CAB305).
(2) D-Glyceraldehyde 3-phosphate <=> 3-Phospho-D-glyceroyl phosphate. D-Glyceraldehyde 3-phosphate + Orthophosphate + NAD+ <=> 3-Phospho-D-glyceroyl phosphate + NADH + H+ (R01061, EC 1.2.1.12). Catalysed by glyceraldehyde 3-phosphate dehydrogenase (phosphorylating): gapA (CAB115).
(3) 3-Phospho-D-glyceroyl phosphate <=> 3-Phospho-D-glycerate. ATP + 3-Phospho-D-glycerate <=> ADP + 3-Phospho-D-glyceroyl phosphate (R01512, EC 2.7.2.3). Catalysed by phosphoglycerate kinase: pgk (CAB062).
(4) 3-Phospho-D-glycerate <=> 2-Phospho-D-glycerate. 2-Phospho-D-glycerate <=> 3-Phospho-D-glycerate (R01518, EC 5.4.2.11). Catalysed by 2,3-bisphosphoglycerate-dependent phosphoglycerate mutase: CAB872.
(5) 2-Phospho-D-glycerate <=> Phosphoenolpyruvate. 2-Phospho-D-glycerate <=> Phosphoenolpyruvate + H2O (R00658, EC 4.2.1.11). Catalysed by enolase 1/2/3: eno (CAB932).
(6) Phosphoenolpyruvate => Pyruvate. ATP + Pyruvate <=> ADP + Phosphoenolpyruvate (R00200, EC 2.7.1.40). Catalysed by pyruvate kinase: pyk (CAB645).

Pentose phosphate pathway, non-oxidative phase, fructose-6P => ribose-5P (module M00007, complete in this genome):
(1) D-Fructose 6-phosphate + D-Glyceraldehyde 3-phosphate <=> D-Erythrose 4-phosphate + D-Xylulose 5-phosphate (R01067, EC 2.2.1.1). Catalysed by transketolase: CAB841.
(2) D-Erythrose 4-phosphate + D-Fructose 6-phosphate <=> Sedoheptulose 7-phosphate + D-Glyceraldehyde 3-phosphate. Sedoheptulose 7-phosphate + D-Glyceraldehyde 3-phosphate <=> D-Erythrose 4-phosphate + D-Fructose 6-phosphate (R08575, EC 2.2.1.2). Catalysed by transaldolase: talA (CAB659).
(3) Sedoheptulose 7-phosphate + D-Glyceraldehyde 3-phosphate <=> D-Ribose 5-phosphate + D-Xylulose 5-phosphate (R01641, EC 2.2.1.1). Catalysed by transketolase: CAB841.
(4) D-Xylulose 5-phosphate <=> D-Ribulose 5-phosphate. D-Ribulose 5-phosphate <=> D-Xylulose 5-phosphate (R01529, EC 5.1.3.1). Catalysed by ribulose-phosphate 3-epimerase: CAB537.
(5) D-Ribulose 5-phosphate <=> D-Ribose 5-phosphate. D-Ribose 5-phosphate <=> D-Ribulose 5-phosphate (R01056, EC 5.3.1.6). Catalysed by ribose 5-phosphate isomerase A: CAB606.

Lysine biosynthesis, DAP aminotransferase pathway, aspartate => lysine (module M00527, partly present):
(1) L-Aspartate => 4-Phospho-L-aspartate. ATP + L-Aspartate <=> ADP + 4-Phospho-L-aspartate (R00480, EC 2.7.2.4). Catalysed by aspartate kinase: lysC (CAB678).
(2) 4-Phospho-L-aspartate => L-Aspartate 4-semialdehyde. L-Aspartate 4-semialdehyde + Orthophosphate + NADP+ <=> 4-Phospho-L-aspartate + NADPH + H+ (R02291, EC 1.2.1.11). Catalysed by aspartate-semialdehyde dehydrogenase: asd (CAB679).
(3) L-Aspartate 4-semialdehyde => (2S,4S)-4-Hydroxy-2,3,4,5-tetrahydrodipicolinate. L-Aspartate 4-semialdehyde + Pyruvate <=> (2S,4S)-4-Hydroxy-2,3,4,5-tetrahydrodipicolinate + H2O (R10147, EC 4.3.3.7). Catalysed by 4-hydroxy-tetrahydrodipicolinate synthase: dapA (CAB677).
(4) (2S,4S)-4-Hydroxy-2,3,4,5-tetrahydrodipicolinate => 2,3,4,5-Tetrahydrodipicolinate. 2,3,4,5-Tetrahydrodipicolinate + NAD+ + H2O <=> (2S,4S)-4-Hydroxy-2,3,4,5-tetrahydrodipicolinate + NADH + H+ (R04198, EC 1.17.1.8). Catalysed by 4-hydroxy-tetrahydrodipicolinate reductase: dapB (CAB680). Alternatively: 2,3,4,5-Tetrahydrodipicolinate + NADP+ + H2O <=> (2S,4S)-4-Hydroxy-2,3,4,5-tetrahydrodipicolinate + NADPH + H+ (R04199, EC 1.17.1.8). Catalysed by 4-hydroxy-tetrahydrodipicolinate reductase: dapB.
(5) 2,3,4,5-Tetrahydrodipicolinate => LL-2,6-Diaminoheptanedioate. LL-2,6-Diaminoheptanedioate + 2-Oxoglutarate <=> 2,3,4,5-Tetrahydrodipicolinate + L-Glutamate + H2O (R07613, EC 2.6.1.83). Catalysed by LL-diaminopimelate aminotransferase: CAB245.
(6) LL-2,6-Diaminoheptanedioate <=> meso-2,6-Diaminoheptanedioate (R02735, EC 5.1.1.7). Catalysed by diaminopimelate epimerase: CAB223.
(7) meso-2,6-Diaminoheptanedioate => L-Lysine. Reaction R00451. No gene is listed for this step.

Shikimate pathway, phosphoenolpyruvate + erythrose-4P => chorismate (module M00022, partly present):
(1) Phosphoenolpyruvate + D-Erythrose 4-phosphate => 2-Dehydro-3-deoxy-D-arabino-heptonate 7-phosphate. Reaction R01826. No gene is listed for this step.
(2) 2-Dehydro-3-deoxy-D-arabino-heptonate 7-phosphate => 3-Dehydroquinate. 2-Dehydro-3-deoxy-D-arabino-heptonate 7-phosphate <=> 3-Dehydroquinate + Orthophosphate (R03083, EC 4.2.3.4). Catalysed by 3-dehydroquinate synthase: aroB (CAB693).
(3) 3-Dehydroquinate => 3-Dehydroshikimate. 3-Dehydroquinate <=> 3-Dehydroshikimate + H2O (R03084, EC 4.2.1.10). Catalysed by 3-dehydroquinate dehydratase / shikimate dehydrogenase: aroE (CAB694).
(4) 3-Dehydroshikimate => Shikimate. Shikimate + NADP+ <=> 3-Dehydroshikimate + NADPH + H+ (R02413, EC 1.1.1.25). Catalysed by 3-dehydroquinate dehydratase / shikimate dehydrogenase: aroE.
(5) Shikimate => Shikimate 3-phosphate. ATP + Shikimate <=> ADP + Shikimate 3-phosphate (R02412, EC 2.7.1.71). Catalysed by shikimate kinase: aroM (CAB691).
(6) Shikimate 3-phosphate => 5-O-(1-Carboxyvinyl)-3-phosphoshikimate. Phosphoenolpyruvate + Shikimate 3-phosphate <=> Orthophosphate + 5-O-(1-Carboxyvinyl)-3-phosphoshikimate (R03460, EC 2.5.1.19). Catalysed by 3-phosphoshikimate 1-carboxyvinyltransferase: aroA (CAB690).
(7) 5-O-(1-Carboxyvinyl)-3-phosphoshikimate => Chorismate. 5-O-(1-Carboxyvinyl)-3-phosphoshikimate <=> Chorismate + Orthophosphate (R01714, EC 4.2.3.5). Catalysed by chorismate synthase: aroC (CAB692).

Further reactions:
D-Fructose 6-phosphate <=> D-Fructose 1,6-bisphosphate. ATP + D-Fructose 6-phosphate <=> ADP + D-Fructose 1,6-bisphosphate (R00756, EC 2.7.1.11). Catalysed by 6-phosphofructokinase 1: CAB581.
D-Fructose 1,6-bisphosphate <=> D-Glyceraldehyde 3-phosphate. D-Fructose 1,6-bisphosphate <=> Glycerone phosphate + D-Glyceraldehyde 3-phosphate (R01068, EC 4.1.2.13). Catalysed by fructose-bisphosphate aldolase, class I: fbaB (CAB486).
Phenylpyruvate => L-Phenylalanine. L-Phenylalanine + 2-Oxoglutarate <=> Phenylpyruvate + L-Glutamate (R00694, EC 2.6.1.1). Catalysed by aspartate aminotransferase: CAB005.
3-(4-Hydroxyphenyl)pyruvate => L-Tyrosine. L-Tyrosine + 2-Oxoglutarate <=> 3-(4-Hydroxyphenyl)pyruvate + L-Glutamate (R00734, EC 2.6.1.1). Catalysed by aspartate aminotransferase: CAB005.
L-Aspartate <=> Oxaloacetate. L-Aspartate + 2-Oxoglutarate <=> Oxaloacetate + L-Glutamate (R00355, EC 2.6.1.1). Catalysed by aspartate aminotransferase: CAB005.
Glycine <=> L-Serine. 5,10-Methylenetetrahydrofolate + Glycine + H2O <=> Tetrahydrofolate + L-Serine (R00945, EC 2.1.2.1). Catalysed by glycine hydroxymethyltransferase: glyA (CAB220).

Modules complete in this genome:
Glycolysis, core module involving three-carbon compounds (M00002)
Pentose phosphate pathway, non-oxidative phase, fructose-6P => ribose-5P (M00007)
